Path2Models BMID000000142022: Cyanoamino acid metabolism
Organism: Methylacidiphilum infernorum (isolate V4)
6 reactions and 5 genes.
The model assigns no subsystems; reactions are grouped by the KEGG pathway of their KEGG reaction, so a group may be only a fragment of its pathway. Arrows are two-way because the pipeline did not curate directions.

- H2O + linamarin <-> beta-D-glucose + 2-hydroxy-2-methylpropanenitrile in the intracellular. RXN-5341.c (EC 3.2.1.21), encoded by Minf_0174 or MetaCyc_GJEI_179_MONOMER or MetaCyc_GJEI_970_MONOMER.
- beta-D-glucose + (2R)-2-hydroxy-2-methylbutanenitrile <-> lotaustralin + H2O in the intracellular. RXN-9674.c (EC 3.2.1.21), encoded by Minf_0174 or MetaCyc_GJEI_179_MONOMER or MetaCyc_GJEI_970_MONOMER.
- H2O + dhurrin <-> beta-D-glucose + (S)-4-hydroxymandelonitrile in the intracellular. RXN-9588.c (EC 3.2.1.-, 3.2.1.21), encoded by Minf_0174.
- H2O + (R)-amygdalin <-> (R)-prunasin + D-glucopyranose in the intracellular. amygdalin beta-glucosidase (EC 3.2.1.117, 3.2.1.21), encoded by Minf_0174.
- H2O + (R)-prunasin <-> mandelonitrile + D-glucopyranose in the intracellular. (R)-Prunasin beta-D-glucohydrolase (EC 3.2.1.118, 3.2.1.21), encoded by Minf_0174.
- (6R)-5,10-methylenetetrahydrofolate + H2O + glycine <-> L-serine + (6S)-5,6,7,8-tetrahydrofolate in the intracellular. 5,10-Methylenetetrahydrofolate:glycine hydroxymethyltransferase (EC 2.1.2.1), encoded by Minf_2167 or MetaCyc_GJEI_1703_MONOMER.